Flavonoid, isoflavonoid, and polyphenol metabolism in Escherichia coli 2720900
Subsystem of AGORA2 Escherichia coli 2720900, a genome-scale metabolic model of Escherichia coli 2720900, version 2.01. It holds 23 reactions and 21 genes.

1. S-Adenosyl-L-methionine:zymosterol C-methyltransferase
   S-Adenosyl-L-methionine + zymosterol ⇌ S-Adenosyl-L-homocysteine + Fecosterol + H+  (cytosol)
   Genes: EC2720900_RS09565 or WP_000816232.1

2. S-Adenosyl-L-methionine: Cycloartenol Methyltransferase
   S-Adenosyl-L-methionine + Cycloartenol ⇌ 24-Methylenecycloartanol + S-Adenosyl-L-homocysteine + H+  (cytosol)
   Genes: WP_000816232.1 or EC2720900_RS09565

3. S-Adenosyl-L-methionine:cytochrome-c-L-lysine N6-methyltransferase
   Protein N6,N6-dimethyl-L-lysine + S-Adenosyl-L-methionine ⇌ Protein N6,N6,N6-trimethyl-L-lysine + S-Adenosyl-L-homocysteine  (cytosol)
   Genes: EC2720900_RS12450

4. S-Adenosyl-L-methionine:calmodulin-L-lysine N6-methyltransferase
   S-Adenosyl-L-methionine + Calmodulin L-lysine ⇌ S-Adenosyl-L-homocysteine + Calmodulin N6-methyl-L-lysine + H+  (cytosol)
   Genes: EC2720900_RS12450

5. S-adenosyl-L-methionine:16-methoxy-2,3-dihydro-3-hydroxytabersonine N-methyltransferase
   16-Methoxy-2,3-dihydro-3-hydroxytabersonine + S-Adenosyl-L-methionine ⇌ S-Adenosyl-L-homocysteine + Deacetoxyvindoline + H+  (cytosol)
   Genes: WP_000805455.1 or EC2720900_RS23595

6. S-Adenosyl-L-methionine:5,7,4-trihydroxyflavone 4-O-methyltransferase
   S-Adenosyl-L-methionine + Apigenin ⇌ Acacetin + S-Adenosyl-L-homocysteine + H+  (cytosol)
   Genes: EC2720900_RS15415 or WP_000098911.1

7. hydroxycinnamoyl-CoA:anthocyanidin 3,5-diglucoside 5-O-glucoside-6-O-hydroxycinnamoyltransferase
   Caffeoyl-CoA + Pelargonidin 3,5-di-beta-D-glucoside ⇌ CoA + H+ + Pelargonidin 3-glucoside 5-caffeoylglucoside  (cytosol)
   Genes: EC2720900_RS05290

8. hydroxycinnamoyl-CoA:anthocyanidin 3,5-diglucoside 5-O-glucoside-6-O-hydroxycinnamoyltransferase
   Caffeoyl-CoA + Delphinidin 3,5-diglucoside ⇌ CoA + Delphinidin 3-glucoside 5-caffoyl-glucoside + H+  (cytosol)
   Genes: EC2720900_RS05290

9. hydroxycinnamoyl-CoA:anthocyanidin 3,5-diglucoside 5-O-glucoside-6-O-hydroxycinnamoyltransferase
   4-coumaroyl-CoA(4-) + Pelargonidin 3,5-di-beta-D-glucoside ⇌ Pelargonidin 3-O-beta-D-glucoside 5-O-(6-coumaroyl-beta-D-glucoside) + CoA  (cytosol)
   Genes: EC2720900_RS05290

10. hydroxycinnamoyl-CoA:anthocyanidin 3,5-diglucoside 5-O-glucoside-6-O-hydroxycinnamoyltransferase
   4-coumaroyl-CoA(4-) + Delphinidin 3,5-diglucoside ⇌ Delphinidin 3-O-beta-D-glucoside 5-O-(6-coumaroyl-beta-D-glucoside) + CoA  (cytosol)
   Genes: EC2720900_RS05290

11. hydroxycinnamoyl-CoA:anthocyanidin 3,5-diglucoside 5-O-glucoside-6-O-hydroxycinnamoyltransferase
   Caffeoyl-CoA + Cyanin ⇌ Cyanidin 3-glucoside 5-caffeoylglucoside + CoA + H+  (cytosol)
   Genes: EC2720900_RS05290

12. hydroxycinnamoyl-CoA:anthocyanidin 3,5-diglucoside 5-O-glucoside-6-O-hydroxycinnamoyltransferase
   4-coumaroyl-CoA(4-) + Cyanin ⇌ Cyanidin 3-O-beta-D-glucoside 5-O-(6-coumaroyl-beta-D-glucoside) + CoA  (cytosol)
   Genes: EC2720900_RS05290

13. Kievitone-hydrate hydro-lyase
   Kievitone hydrate ⇌ H2O + Kievitone  (cytosol)
   Genes: EC2720900_RS17360

14. 4-Methylumbelliferyl-acetate acylhydrolase
   4-Methylumbelliferyl acetate + H2O ⇌ Acetate + H+ + Hymecromone  (cytosol)
   Genes: EC2720900_RS21515 or WP_000801846.1

15. Malonyl-CoA:anthranilate N-malonyltransferase
   anthranilate + Malonyl-CoA ⇌ CoA + N-Malonylanthranilate  (cytosol)
   Genes: EC2720900_RS23450 or WP_001186650.1

16. (R)-mandelate:NAD+ 2-oxidoreductase
   NAD+ + (R)-Mandelate ⇌ Benzoylformate + H+ + NADH  (cytosol)
   Genes: EC2720900_RS06425 or WP_000799956.1 or WP_001289162.1

17. quercetin:oxygen 2,3-oxidoreductase (decyclizing)
   O2 + Quercetin ⇌ 2-Protocatechoylphloroglucinolcarboxylate + carbon monoxide  (cytosol)
   Genes: WP_000639811.1

18. (R)-(+)-Citronellal:NAD+ Oxidoreductase
   H2O + NAD+ + (R)-(+)-Citronellal ⇌ Citronellate + 2 H+ + NADH  (cytosol)
   Genes: WP_001289162.1 or WP_000799956.1 or EC2720900_RS06425

19. (S)-(-)-Citronellal:NAD+ Oxidoreductase
   H2O + NAD+ + (S)-3,7-Dimethyloct-6-enal ⇌ Citronellate + 2 H+ + NADH  (cytosol)
   Genes: WP_001289162.1 or WP_000799956.1 or EC2720900_RS06425

20. thiomorpholine-3-carboxylate:NADP+ 5,6-oxidoreductase
   NADP+ + Thiomorpholine 3-carboxylate ⇌ 3,4-Dehydrothiomorpholine-3-carboxylate + H+ + NADPH  (cytosol)
   Genes: WP_001028095.1 or EC2720900_RS19050

21. thiomorpholine-3-carboxylate:NAD+ 5,6-oxidoreductase
   NAD+ + Thiomorpholine 3-carboxylate ⇌ 3,4-Dehydrothiomorpholine-3-carboxylate + H+ + NADH  (cytosol)
   Genes: WP_001028095.1 or EC2720900_RS19050

22. violaxanthin-neoxanthin isomerase (epoxide-opening)
   Violaxanthin ⇌ Neoxanthin  (cytosol)
   Genes: EC2720900_RS20305 or EC2720900_RS24265

23. violaxanthin-neoxanthin isomerase (epoxide-opening)
   9-cis-Neoxanthin ⇌ 9-cis-Violaxanthin  (cytosol)
   Genes: EC2720900_RS20305 or EC2720900_RS24265